One subsystem of SRR9222464.asm1 (Gibbons-Lab/2021_microbiome_course_data), a genome-scale metabolic model of an organism or community that the file does not name: 9 reactions and 3 genes.
The model file names no subsystems; reactions are grouped by the subsystem or pathway that their identifiers have in BiGG, VMH, KEGG or MetaCyc, so a group may be only a fragment of its pathway.

- Betaine aldehyde + H2O + NADP+ => Glycine betaine + 2 H+ + NADPH in the cytosol. Betaine-aldehyde dehydrogenase (EC 1.2.1.8), no gene assigned.
- Glycine betaine + H2O + O2 => N,N-Dimethylglycine + Formaldehyde + Hydrogen peroxide in the cytosol. Glycine betaine demethylase, encoded by k141_125_78.
- N,N-Dimethylglycine + H2O + NAD+ <=> Formaldehyde + H+ + NADH + Sarcosine in the cytosol. Dimethylglycine dehydrogenase, no gene assigned.
- O2 + Sarcosine + 5,6,7,8-Tetrahydrofolate => Glycine + Hydrogen peroxide + 5,10-Methylenetetrahydrofolate in the cytosol. Sarcosine oxidase  tetrahydrofolate dependent, encoded by k141_21_16.
- Choline sulfate + H2O => Choline + H+ + Sulfate in the cytosol. CHOLINE-SULFATASE-RXN (EC 3.1.6.6), no gene assigned.
- L-Carnitine + NAD+ => 3 dehydrocarnitine + H+ + NADH in the cytosol. Carnitine 3 dehydrogenase, no gene assigned.
- 3 dehydrocarnitine + Succinyl-CoA => 3 dehydrocarnitine coenzyme A + Succinate in the cytosol. 3 oxoacid CoA transferase  Succinyl CoA dehydrocarnitine, no gene assigned.
- CoA + 3 dehydrocarnitine coenzyme A <=> Acetyl-CoA + Glycine betaine coenzyme A in the cytosol. Glycine betaine CoA C acetyltransferase, encoded by k141_131_299.
- Glycine betaine coenzyme A + H2O => CoA + Glycine betaine + H+ in the cytosol. Glycine betaine CoA thioesterase, no gene assigned.

Subsystem: Alternate Carbon and Nitrogen source, Amines and Polyamines Metabolism